BiGGr 562_28398: Exchange and demand reactions
Organism: Escherichia coli (genome 562.28398)
337 reactions.

Boundary reactions, extracellular space, both ways: hydrogenphosphate; carbon dioxide; iron(3+); hydron; manganese(2+); iron(2+); D-glucopyranose; zinc(2+); magnesium(2+); cob(I)alamin(1-); calcium(2+); nickel(2+); copper(2+); selenate; cobalt(2+); water; molybdate; sulfate; ammonium; potassium(1+); sodium(1+); chloride; dioxygen; tungstate; selenite(2-).
Boundary reactions, extracellular space, leaves the system: L-methionine; L-methionine (S)-S-oxide; N-acetyl-D-glucosamine; cellobiose; (R)-carnitine; hypoxanthine; L-isoleucine zwitterion; choline; (S)-lactate; L-leucine zwitterion; D-gluconate; nitrate; L-ornithinium(1+); L-glutamine; L-proline; glycerol; D-mannopyranose; adenine; gamma-aminobutyric acid; acetate; 2-oxoglutarate(2-); L-alanine; L-argininium(1+); L-aspartate(1-); pyruvate; succinate(2-); thymidine; D-ribofuranose; L-tyrosine; cytidine; 2'-deoxycytidine; fumarate(2-); D-glucitol; L-glutamate(1-); guanine; biotinate; 1,4-butanediammonium; spermidine(3+); thymine; xanthosine; 1-(5-hydroxy-2-oxo-2,3-dihydroimidazol-4-yl)urea; uracil; L-valine zwitterion; 7H-xanthine; 2'-deoxyguanosine; aldehydo-L-arabinose; beta-D-fructofuranose; alpha-D-galactose; D-xylopyranose; 2'-deoxyuridine; formate; glycine; dihydrogen; L-lysinium(1+); L-serine; thiamine(1+); L-tryptophan zwitterion; 2'-deoxyinosine; FMN; glutathione disulfide(2-); trimethylamine N-oxide; acetaldehyde; melibiose; sucrose; alpha,alpha-trehalose; palmitoleate; (R)-lactate; myristoleate; hydrogen sulfide; glutathionate(1-); meso-2,6-diaminopimelic acid dizwitterion; N-acetyl-beta-neuraminate; adenosine 5'-monophosphate(2-); dihydroxyacetone; alpha-L-fucose; D-Methionine; L-tartrate(2-); taurine; Maltopentaose; D-glyceraldehyde; D-glucopyranuronate; NMN(-); carbamimidic acid; beta-D-fructofuranose 6-phosphate(2-); L-rhamnopyranose; tetradecanoate; glycolate; D-glucopyranose 6-phosphate(2-); 2-dehydro-3-deoxy-D-gluconate; S-methyl-L-methionine; galactarate(2-); L-idonate; 3H-indole; trans-3-coumarate; acetoacetate; N-acetyl-D-mannosamine; aldehydo-D-galacturonate; adenosine; inosine; sn-glycerol 3-phosphate(2-); butyrate; lactose; octadecanoate; nicotinate; 2'-deoxyadenosine; D-serine; alpha-D-glucosamine 6-phosphate(1-); cadaverine(2+); oleate; cyanate; D-galactonate; glycine betaine; sulfite; L-ascorbic acid; beta-alanine; agmatinium(2+); myo-inositol hexakisphosphate(12-); hydrogenphosphite; hexanoate; L-lyxopyranose; N-Acetylmuramate; decanoate; aldehydo-D-allose; octanoate; 4-(trimethylammonio)butanoate; L-xylulose; GDP(3-); GTP(4-); trimethylammonium; D-fructofuranuronate; Maltotriose; cobinamide; Aerobactin; Coprogen; methane; cobamamide; propionate; nitric oxide; Flavin adenine dinucleotide oxidized; methanol; Fe(III)dicitrate; Fe(III)hydroxamate; Ferrichrome; Fe-enterobactin; Generic ferrioxamine-Fe-III; 3'-AMP(2-); guanosine 3'-monophosphate(2-); 3'-UMP(2-); D-glycerate; (enterobacterial common antigen)x4 core oligosaccharide lipid A.
Boundary reactions, extracellular space, leaves the system: (R)-malate(2-); mercury(2+); ferroheme b(2-); methanesulfonate; 2',3'-cyclic AMP(1-); 2',3'-cyclic GMP(1-); 2',3'-cyclic UMP(1-); sulfonatoacetate; butane-1-sulfonate; ethanesulfonate; tyraminium; IMP(2-); Fe(III)hydoxamate, unloaded; 2,3-diaminopropionate; cadmium(2+); enterobactin; Ferrichrome minus Fe(III); L-cysteinylglycine zwitterion; N,N'-diacetylchitobiose; guanosine 5'-monophosphate(2-); hydrogen peroxide; uridine 5'-monophosphate(2-); pyridoxaminium(1+); fructosyllysine(1+); Phosphoethanolamine KDO(2)-lipid (A); Hepta-acylated core oligosaccharide lipid A (E. coli); ethanolaminium(1+); hexadecanoate; D-glucarate(2-); D-alanine; D-mannitol; maltose; (R)-pantothenate; L-asparagine; citrate(3-); (S)-malate(2-); nitrite; 2-ammonio-2-deoxy-D-glucopyranose; myo-inositol; L-phenylalanine zwitterion; L-threonine zwitterion; uridine; dodecanoate; D-ribofuranose 5-phosphate(2-); glycerol 2-phosphate(2-); Hepta-acylated KDO(2)-lipid (A); cytidine 5'-monophosphate(2-); Maltohexaose; cytosine; ethanol; glycerophosphatidylethanolamine; phenylacetaldehyde; L-histidine zwitterion; dimethyl sulfoxide; (S)-propane-1,2-diol; 3-phenylpropionate; N-acetyl-alpha-D-glucosamine 1-phosphate(2-); galactitol; 1-phosphonato-alpha-D-glucuronate(3-); O-phosphonato-L-threonine(2-); formaldehyde; pyridoxine; N-acetyl-alpha-D-galactosamine; sulfur dioxide; dimethyl sulfide; N-acetyl-alpha-D-galactosamine 1-phosphate(2-); hydrogen cyanide; O(4)-phosphonatotyrosine(2-); UDP-N-acetyl-alpha-D-glucosamine(2-); UDP-N-acetyl-alpha-D-galactosamine(2-); UDP-alpha-D-glucose(2-); UDP-alpha-D-galactose(2-); UDP-alpha-D-glucuronate(3-); 1,4-alpha-D-glucan; O-phosphonato-L-serine(2-); 5'-xanthylate(2-); 2'-deoxyadenosine 5'-monophosphate(2-); 2'-deoxyinosine 5'-phosphate(2-); isethionate; arsenite(3-); thiocyanate; Ferric 2,3-dihydroxybenzoylserine; Ferroxamine minus Fe(3); choline alfoscerate; sn-glycero-3-phosphoglycerol(1-); 1-(sn-glycero-3-O-phosphonato)-1D-myo-inositol; sn-glycero-3-phosphoserine(1-); 2-phenylethanaminium; 3,4-dihydroxyphenylacetaldehyde; L-cysteine zwitterion; guanosine; orotate; 2-(alpha-D-mannosyl)-D-glycerate; L-methionine (R)-S-oxide; 2'-deoxyguanosine 5'-monophosphate(2-); (4-hydroxyphenyl)acetaldehyde; 3-(3-hydroxyphenyl)propanoate; alpha-D-mannose 6-phosphate(2-); Thiosulfate; dinitrogen oxide; Maltotetraose; D-alanyl-D-alanine zwitterion; dTMP(2-); (R)-lipoic acid; pyridoxal; D-glucopyranose 1-phosphate(2-); L-prolinylglycine zwitterion; beta-D-galactose; dUMP(2-); (R)-propane-1,2-diol; superoxide; alpha-D-galactose 1-phosphate(2-); 2'-deoxycytosine 5'-monophosphate(2-); 2',3'-cyclic CMP(1-); 3'-CMP(2-); 7H-purine-2,6,8-triol; shikimate; Coprogen unloaded (no Fe(III)); silver(1+); D-cysteine zwitterion; O-acetyl-L-serine; copper(1+); aerobactinate(3-); dopaminium(1+); D-tartrate(2-); L-galactonate; L-homoserine; (S)-carnitine; L-alanine-D-glutamate-meso-2,6-diaminoheptanedioate-D-alanine; 5-dehydro-D-gluconate; L-alanine-D-glutamate-meso-2,6-diaminoheptanedioate; psicosyllysine(1+); N-Acetyl-D-glucosamine(anhydrous)N-Acetylmuramic acid; propanal; L-alanyl-D-glutamate(1-); S-methyl-5-thio-D-ribofuranose; L-alanyl-L-glutamate(1-); tetracycline zwitterion; minocycline zwitterion; hydroquinone O-beta-D-glucopyranoside; D-xylonate; (2R,4S)-2-methyltetrahydrofuran-2,3,3,4-tetrol; doxorubicin; 3-sulfopropanediol(1-); caesium(1+); Fusidic acid; methylphosphonate(1-); chloramphenicol; novobiocin; 2-deoxy-D-glucopyranose.
Boundary reactions, extracellular space, leaves the system: 6-sulfo-alpha-D-quinovose(1-); N-(4-aminobenzoyl)-L-glutamate; rifampicin; 1-O-methyl-Beta-D-glucuronate; (-)-quinic acid; 3-hydroxypropionate.
Boundary reactions, cytosol, leaves the system: S-adenosyl-4-methylthio-2-oxobutanoate; 5-deoxy-D-ribose; oxamate; ammonioacetaldehyde; p-cresol; (2R,4S)-2-methyltetrahydrofuran-2,3,3,4-tetrol.